Phenylalanine metabolism in Bifidobacterium animalis
Subsystem of 28025.0 (lanl/friendlyNets), a genome-scale metabolic model of Bifidobacterium animalis. It holds 3 reactions and 8 genes.
The model file names no subsystems; reactions are grouped by the subsystem or pathway that their identifiers have in BiGG, VMH, KEGG or MetaCyc, so a group may be only a fragment of its pathway.

reaction | equation | compartment | EC | gene rule | PMID
acetaldehyde:NAD+ oxidoreductase (CoA-acetylating) | Acetaldehyde + NAD + CoA <-> NADH + Acetyl-CoA + H+ | cytosol | 1.2.1.10 | UQE62841.1 or UQE63663.1 or UQE63663.1 | -
L-Phenylalanine:2-oxoglutarate aminotransferase | 2-Oxoglutarate + L-Phenylalanine <-> L-Glutamate + Phenylpyruvate | cytosol | 2.6.1.1, 2.6.1.5, 2.6.1.57 | UQE62911.1 or UQE63778.1 or UQE63778.1 or UQE63150.1 or UQE63731.1 or UQE63238.1 or UQE62869.1 | -
rxn00970 | 2 H2O + NAD + 4-Coumarate -> 4-Hydroxybenzoate + NADH + Acetate + 2 H+ | cytosol | - | - | -

Genes: UQE62841.1, UQE63663.1, UQE62911.1, UQE63778.1, UQE63150.1, UQE63731.1, UQE63238.1, UQE62869.1